446.995 (emmamglass/PATHGENN): D-Alanine metabolism
Organism: Legionella pneumophila
4 reactions and 9 genes.
The model file names no subsystems; reactions are grouped by the subsystem or pathway that their identifiers have in BiGG, VMH, KEGG or MetaCyc, so a group may be only a fragment of its pathway.
The model names genes by KEGG entries, such as lpn:lpg0739. These are probably homologs, not this organism's own genes.

reaction | equation | compartment | EC | gene rule | PMID
ALAR | L-Alanine <-> D-Alanine | cytosol | 5.1.1.1 | lpn:lpg0739 | -
ALAALAr | 2 D-Alanine + ATP -> Ala-Ala + ADP + Phosphate + H+ | cytosol | 6.3.2.4 | thq:T2812B_01870 or wch:wcw_0017 or lpf:lpl2535 | -
D-Alanine:poly(ribitol phosphate) ligase (AMP-forming) | (Ribitol phosphate)n + ATP + D-Alanine <-> O-D-Alanyl-poly(ribitol phosphate) + PPi + AMP + H+ | cytosol | 6.1.1.13 | lok:Loa_02087 or lph:LPV_2236 or lpf:lpl1910 or lpo:LPO_2300 | -
D-Alanine Aminotransferase | 2-Oxoglutarate + D-Alanine <-> Pyruvate + D-Glutamate | cytosol | 2.6.1.21 | lpo:LPO_1523 | -

Genes: thq:T2812B_01870, wch:wcw_0017, lpf:lpl2535, lok:Loa_02087, lph:LPV_2236, lpf:lpl1910, lpo:LPO_2300, lpo:LPO_1523, lpn:lpg0739